AGORA2 Clostridium botulinum CDC66177: Glycerophospholipid metabolism (part 1 of 2)
Organism: Clostridium botulinum CDC66177
194 reactions and 68 genes.

1. 1,3-propanediol dehydrogenase, reversible (13PPDHr), EC 1.1.1.202
   3-Hydroxypropanal + H+ + NADH ⇌ Propane-1,3-diol + NAD+  (cytosol)
   Genes: B710_RS0115440 or B710_RS0115440
   MetaNetX MNXR7174

2. CDPcholine:1-alkenyl-2-acylglycerol cholinephosphotransferase (AAGCPT)
   1-Alkenyl-2-acylglycerol + CDPcholine ⇌ Choline plasmalogen + CMP + H+  (cytosol)
   Genes: WP_017352750.1

3. 14-methyl-hexa-decanoyl-ACP[acyl-carrier-protein] transferase (AIHPDCOATA), EC 2.3.1.180
   14-methyl-hexa-decanoyl-ACP + CoA ⇌ acyl carrier protein + fa12coa,Anteiso-C17:0 CoA Anteisoheptadecanoyl-CoA  (cytosol)
   Genes: B710_RS0108090 or WP_017352948.1
   MetaNetX MNXR53361

4. 2-methylbutanoyl-CoA[acyl-carrier-protein] transferase (2MBCOATA), EC 2.3.1.180
   2-methylbutanoyl-CoA(4-) + acyl carrier protein ⇌ 2-methylbutanoyl-ACP,2-methylbutyryl-ACP + CoA  (cytosol)
   Genes: B710_RS0108090 or WP_017352948.1
   MetaNetX MNXR53357

5. 12-methyl-tetra-decanoyl-ACP[acyl-carrier-protein] transferase (AIPDCOATA), EC 2.3.1.180
   12-methyl-tetra-decanoyl-ACP + CoA ⇌ acyl carrier protein + fa4coa,Anteiso-C15:0 CoA Anteisopentadecanoyl-CoA  (cytosol)
   Genes: WP_017352948.1 or B710_RS0108090
   MetaNetX MNXR53360

6. 2-methylpropionyl-CoA[acyl-carrier-protein] transferase (IBCOATA), EC 2.3.1.180
   acyl carrier protein + isobutyryl-CoA(4-) ⇌ 2-methylpropionyl-ACP,isobutyryl-ACP + CoA  (cytosol)
   Genes: B710_RS0108090 or WP_017352948.1
   MetaNetX MNXR53359

7. 14-methyl-pentadecanoyl-ACP[acyl-carrier-protein] transferase (IHDCOATA), EC 2.3.1.180
   14-methyl-pentadecanoyl-ACP + CoA ⇌ acyl carrier protein + fa6coa,Iso-C16:0 CoA Isohexadecanoyl-CoA  (cytosol)
   Genes: B710_RS0108090 or WP_017352948.1
   MetaNetX MNXR53365

8. 15-methyl-hexa-decanoyl-ACP[acyl-carrier-protein] transferase (IHPDCOATA), EC 2.3.1.180
   15-methyl-hexa-decanoyl-ACP + CoA ⇌ acyl carrier protein + fa11coa, Iso-C17:0 CoA Isoheptadecanoyl-CoA  (cytosol)
   Genes: B710_RS0108090 or WP_017352948.1
   MetaNetX MNXR53363

9. 13-methyl-tetra-decanoyl-ACP[acyl-carrier-protein] transferase (IPDCOATA), EC 2.3.1.180
   13-methyl-tetra-decanoyl-ACP + CoA ⇌ acyl carrier protein + fa3coa,Iso-C15:0 CoA Isopentadecanoyl-CoA  (cytosol)
   Genes: B710_RS0108090 or WP_017352948.1
   MetaNetX MNXR53362

10. 12-methyl-tridecanoyl-ACP[acyl-carrier-protein] transferase (ITDCOATA), EC 2.3.1.180
   12-methyl-tridecanoyl-ACP + CoA ⇌ acyl carrier protein + fa1coa,Iso-C14:0 CoA Isotetradecanoyl-CoA  (cytosol)
   Genes: WP_017352948.1 or B710_RS0108090
   MetaNetX MNXR53364

11. 3-methylbutanoyl-CoA[acyl-carrier-protein] transferase (IVCOATA), EC 2.3.1.180
   acyl carrier protein + Isovaleryl-CoA ⇌ 3-methylbutanoyl-ACP,isovaleryl-ACP + CoA  (cytosol)
   Genes: B710_RS0108090 or WP_017352948.1
   MetaNetX MNXR53358

12. Malonyl CoAacyl carrier protein S malonyltransferase (MACPMT)
   acyl carrier protein + Malonyl-CoA → CoA + Malonyl-[acyl-carrier protein]  (cytosol)
   Genes: WP_017352948.1 or B710_RS0108090

13. hexadecanoyl-ACP[acyl-carrier-protein] transferase (PMTCOATA), EC 2.3.1.180
   CoA + Palmitoyl-ACP (n-C16:0ACP) ⇌ acyl carrier protein + Palmitoyl-CoA (n-C16:0CoA)  (cytosol)
   Genes: WP_017352948.1 or B710_RS0108090
   MetaNetX MNXR78083

14. stearyl-ACP[acyl-carrier-protein] transferase (STCOATA), EC 2.3.1.180
   CoA + Octadecanoyl-ACP (n-C18:0ACP) ⇌ acyl carrier protein + Stearoyl-CoA (n-C18:0CoA)  (cytosol)
   Genes: B710_RS0108090 or WP_017352948.1
   MetaNetX MNXR53368

15. tetradecanoyl-ACP[acyl-carrier-protein] transferase (TDCOATA), EC 2.3.1.180
   CoA + Myristoyl-ACP (n-C14:0ACP) ⇌ acyl carrier protein + Tetradecanoyl-CoA (n-C14:0CoA)  (cytosol)
   Genes: WP_017352948.1 or B710_RS0108090
   MetaNetX MNXR53366

16. myristoyl-1-acylglycerol-3-phosphate O-acyltransferase (ACOAAGPAT140), EC 2.3.1.51
   1-tetradecanoyl-sn-glycerol 3-phosphate + Tetradecanoyl-CoA (n-C14:0CoA) → CoA + 1,2-ditetradecanoyl-sn-glycerol 3-phosphate  (cytosol)
   Genes: B710_RS0101060 or WP_012425417.1 or WP_012423058.1 or B710_RS0106960
   MetaNetX MNXR94333

17. CDP-diacylglycerol synthetase (n-C14:0) (DASYN140), EC 2.7.7.41
   CTP + H+ + 1,2-ditetradecanoyl-sn-glycerol 3-phosphate → CDP-1,2-ditetradecanoylglycerol + Diphosphate  (cytosol)
   Genes: WP_012423788.1 or B710_RS0107740
   MetaNetX MNXR82152

18. Phosphatidylglycerol synthase (n-C14:0) (PGSA140), EC 2.7.8.5
   CDP-1,2-ditetradecanoylglycerol + Glycerol 3-phosphate → CMP + H+ + Phosphatidylglycerophosphate (ditetradecanoyl, n-C14:0)  (cytosol)
   Genes: WP_012424315.1 or B710_RS0117810
   MetaNetX MNXR69693

19. phosphatidylglycerol phosphate phosphatase (n-C14:0) (PGPP140), EC 3.1.3.27
   H2O + Phosphatidylglycerophosphate (ditetradecanoyl, n-C14:0) → Phosphatidylglycerol (ditetradecanoyl, n-C14:0) + phosphate  (cytosol)
   Genes: B710_RS0101140
   MetaNetX MNXR94243

20. myristoyl-cardiolipin synthase (CLPNS140), EC 2.7.8.-
   2 Phosphatidylglycerol (ditetradecanoyl, n-C14:0) ⇌ cardiolipin (tetratetradecanoyl, n-C14:0) + Glycerol  (cytosol)
   Genes: B710_RS0100080 or B710_RS0113505
   MetaNetX MNXR94338

21. palmitoyl-cardiolipin synthase (CLPNS160), EC 2.7.8.-
   2 Phosphatidylglycerol (dihexadecanoyl, n-C16:0) ⇌ cardiolipin (tetrahexadecanoyl, n-C16:0) + Glycerol  (cytosol)
   Genes: B710_RS0113505 or B710_RS0100080
   MetaNetX MNXR80553

22. stearoyl-cardiolipin synthase (CLPNS180), EC 2.7.8.-
   2 Phosphatidylglycerol (dioctadecanoyl, n-C18:0) ⇌ cardiolipin (tetraoctadecanoyl, n-C18:0) + Glycerol  (cytosol)
   Genes: B710_RS0100080 or B710_RS0113505
   MetaNetX MNXR80555

23. anteisopentadecanoyl-cardiolipin synthase (CLPNSAI15), EC 2.7.8.-
   2 Phosphatidylglycerol (12-methyl-tetradecanoyl, anteiso-C15) ⇌ cardiolipin (12-methyl-tetradecanoyl, anteiso-C15) + Glycerol  (cytosol)
   Genes: B710_RS0113505 or B710_RS0100080
   MetaNetX MNXR80560

24. anteisoheptadecanoyl-cardiolipin synthase (CLPNSAI17), EC 2.7.8.-
   2 Phosphatidylglycerol (14-methyl-hexadecanoyl, anteiso-C17) ⇌ cardiolipin (14-methyl-hexadecanoyl, anteiso-C17) + Glycerol  (cytosol)
   Genes: B710_RS0113505 or B710_RS0100080
   MetaNetX MNXR80557

25. isotetradecanoyl-cardiolipin synthase (CLPNSI14), EC 2.7.8.-
   2 Phosphatidylglycerol (12-methyltridecanoyl, iso-C14) ⇌ cardiolipin (12-methyl-tridecanoyl, iso-C14) + Glycerol  (cytosol)
   Genes: B710_RS0100080 or B710_RS0113505
   MetaNetX MNXR80558

26. isopentadecanoyl-cardiolipin synthase (CLPNSI15), EC 2.7.8.-
   2 Phosphatidylglycerol (13-methyltetradecanoyl, iso-C15) ⇌ cardiolipin (13-methyl-tetradecanoyl, iso-C15) + Glycerol  (cytosol)
   Genes: B710_RS0113505 or B710_RS0100080
   MetaNetX MNXR80559

27. isohexadecanoyl-cardiolipin synthase (CLPNSI16), EC 2.7.8.-
   2 Phosphatidylglycerol (14-methylpentadecanoyl, iso-C16) ⇌ cardiolipin (14-methyl-pentadecanoyl, iso-C16) + Glycerol  (cytosol)
   Genes: B710_RS0100080 or B710_RS0113505
   MetaNetX MNXR80561

28. isoheptadecanoyl-cardiolipin synthase (CLPNSI17), EC 2.7.8.-
   2 Phosphatidylglycerol (15-methyl-hexadecanoyl, iso-C17) ⇌ cardiolipin (15-methyl-hexadecanoyl, iso-C17) + Glycerol  (cytosol)
   Genes: B710_RS0113505 or B710_RS0100080
   MetaNetX MNXR80556

29. Glycerol dehydrogenase (GLYCDx), EC 1.1.1.6
   Glycerol + NAD+ → glycerone + H+ + NADH  (cytosol)
   Genes: (WP_017354181.1 or B710_RS0102545 or WP_017352309.1 or B710_RS0112675 or B710_RS0117970 or WP_012425701.1) or (WP_012425701.1 or B710_RS0117970 or WP_017352309.1 or B710_RS0112675 or WP_017354181.1 or B710_RS0102545)
   MetaNetX MNXR69172

30. dihydroxyacetone kinase (DHAK), EC 2.7.1.29
   ATP + glycerone → ADP + Dihydroxyacetone phosphate + H+  (cytosol)
   Genes: B710_RS0111110 or WP_012423274.1 or B710_RS0117005
   MetaNetX MNXR1537

31. Alkaline Phosphatase (ALKP), EC 3.1.3.1
   Dihydroxyacetone phosphate + H2O → glycerone + phosphate  (cytosol)
   Genes: WP_017353899.1 or WP_017352954.1
   MetaNetX MNXR662

32. Glycerol-3-Phosphate Dehydrogenase (NAD) (G3PD1), EC 1.1.1.94
   Glycerol 3-phosphate + NAD+ ⇌ Dihydroxyacetone phosphate + H+ + NADH  (cytosol)
   Genes: B710_RS0107435 or B710_RS0107435
   MetaNetX MNXR2438

33. Acyl-CoA:glycerone-phosphate O-acyltransferase (GPOAT)
   Acyl coenzyme A + Dihydroxyacetone phosphate ⇌ 1-acylglycerone 3-phosphate(2-) + CoA + H+  (cytosol)
   Genes: B710_RS0106090 or WP_012425015.1

34. Glycerol Kinase (GLYK), EC 2.7.1.30
   ATP + Glycerol → ADP + Glycerol 3-phosphate + H+  (cytosol)
   Genes: B710_RS0102670 or WP_012424579.1
   Rhea 21647; KEGG R00847; MetaNetX MNXR100348

35. glycerol-3-phosphate acyltransferase (C12:0) (G3PAT120), EC 2.3.1.15
   Dodecanoyl-ACP (n-C12:0ACP) + Glycerol 3-phosphate → 1-acyl-sn-glycerol 3-phosphate(2-) + acyl carrier protein  (cytosol)
   Genes: B710_RS0107610 and unknown gene
   MetaNetX MNXR55513

36. 1-tetradecanoyl-sn-glycerol 3-phosphate O-acyltransferase (n-C12:0) (AGPAT120), EC 2.3.1.51
   1-acyl-sn-glycerol 3-phosphate(2-) + Dodecanoyl-ACP (n-C12:0ACP) → acyl carrier protein + 1,2-didodecanoyl-sn-glycerol 3-phosphate  (cytosol)
   Genes: B710_RS0101060 or WP_012425417.1 or WP_012423058.1 or B710_RS0106960
   MetaNetX MNXR68311

37. CDP-diacylglycerol synthetase (n-C12:0) (DASYN120), EC 2.7.7.41
   CTP + H+ + 1,2-didodecanoyl-sn-glycerol 3-phosphate → CDP-1,2-didodecanoylglycerol + Diphosphate  (cytosol)
   Genes: B710_RS0107740 or WP_012423788.1
   MetaNetX MNXR68647

38. Phosphatidylglycerol synthase (n-C12:0) (PGSA120), EC 2.7.8.5
   CDP-1,2-didodecanoylglycerol + Glycerol 3-phosphate → CMP + H+ + Phosphatidylglycerophosphate (didodecanoyl, n-C12:0)  (cytosol)
   Genes: WP_012424315.1 or B710_RS0117810
   MetaNetX MNXR69692

39. phosphatidylglycerol phosphate phosphatase (n-C14:0) (PGPP120), EC 3.1.3.27
   H2O + Phosphatidylglycerophosphate (didodecanoyl, n-C12:0) → Phosphatidylglycerol (didodecanoyl, n-C12:0) + phosphate  (cytosol)
   Genes: B710_RS0101140
   MetaNetX MNXR69680

40. Phosphatidylserine syntase (n-C12:0) (PSSA120), EC 2.7.8.8
   CDP-1,2-didodecanoylglycerol + L-serine → CMP + H+ + phosphatidylserine (didodecanoyl, n-C12:0)  (cytosol)
   Genes: WP_012422617.1 or B710_RS0107005
   MetaNetX MNXR69812

41. Phosphatidylserine decarboxylase (n-C12:0) (PSD120), EC 4.1.1.65
   H+ + phosphatidylserine (didodecanoyl, n-C12:0) → CO2 + phosphatidylethanolamine (didodecanoyl, n-C12:0)  (cytosol)
   Genes: WP_017352579.1 or B710_RS0104945
   MetaNetX MNXR84034

42. Lysophospholipase L1 (2-acylglycerophosphotidate, n-C12:0) (LPLIPAL1A120), EC 3.1.1.5
   1-acyl-sn-glycerol 3-phosphate(2-) + H2O → laurate + Glycerol 3-phosphate + H+  (cytosol)
   Genes: (WP_017352506.1 or B710_RS0111395 or WP_012425743.1) or (B710_RS0104150 or B710_RS0100070)
   MetaNetX MNXR3269

43. glycerol-3-phosphate acyltransferase (C14:0) (G3PAT140), EC 2.3.1.15
   Glycerol 3-phosphate + Myristoyl-ACP (n-C14:0ACP) → 1-tetradecanoyl-sn-glycerol 3-phosphate + acyl carrier protein  (cytosol)
   Genes: B710_RS0107610 and unknown gene
   MetaNetX MNXR69065

44. 1-tetradecanoyl-sn-glycerol 3-phosphate O-acyltransferase (n-C14:0) (AGPAT140), EC 2.3.1.51
   1-tetradecanoyl-sn-glycerol 3-phosphate + Myristoyl-ACP (n-C14:0ACP) → acyl carrier protein + 1,2-ditetradecanoyl-sn-glycerol 3-phosphate  (cytosol)
   Genes: B710_RS0101060 or WP_012425417.1 or WP_012423058.1 or B710_RS0106960
   MetaNetX MNXR81582

45. Lysophospholipase L1 (2-acylglycerophosphotidate, n-C14:0) (LPLIPAL1A140), EC 3.1.1.5
   1-tetradecanoyl-sn-glycerol 3-phosphate + H2O → Glycerol 3-phosphate + H+ + tetradecanoate (n-C14:0)  (cytosol)
   Genes: (WP_017352506.1 or WP_012425743.1 or B710_RS0111395) or (B710_RS0104150 or B710_RS0100070)
   MetaNetX MNXR3270

46. glycerol-3-phosphate acyltransferase (C14:1) (G3PAT141), EC 2.3.1.15
   Glycerol 3-phosphate + cis-tetradec-7-enoyl-[acyl-carrier protein] (n-C14:1) → 1-tetradec-7-enoyl-sn-glycerol 3-phosphate + acyl carrier protein  (cytosol)
   Genes: unknown gene and B710_RS0107610
   MetaNetX MNXR69066

47. 1-tetradec-7-enoyl-sn-glycerol 3-phosphate O-acyltransferase (n-C14:1) (AGPAT141), EC 2.3.1.51
   1-tetradec-7-enoyl-sn-glycerol 3-phosphate + cis-tetradec-7-enoyl-[acyl-carrier protein] (n-C14:1) → acyl carrier protein + 1,2-ditetradec-7-enoyl-sn-glycerol 3-phosphate  (cytosol)
   Genes: B710_RS0106960 or WP_012423058.1 or B710_RS0101060 or WP_012425417.1
   MetaNetX MNXR68313

48. CDP-diacylglycerol synthetase (n-C14:1) (DASYN141), EC 2.7.7.41
   CTP + H+ + 1,2-ditetradec-7-enoyl-sn-glycerol 3-phosphate → CDP-1,2-ditetradec-7-enoylglycerol + Diphosphate  (cytosol)
   Genes: B710_RS0107740 or WP_012423788.1
   MetaNetX MNXR68649

49. Phosphatidylglycerol synthase (n-C14:1) (PGSA141), EC 2.7.8.5
   CDP-1,2-ditetradec-7-enoylglycerol + Glycerol 3-phosphate → CMP + H+ + Phosphatidylglycerophosphate (ditetradec-7-enoyl, n-C14:1)  (cytosol)
   Genes: B710_RS0117810 or WP_012424315.1
   MetaNetX MNXR69694

50. phosphatidylglycerol phosphate phosphatase (n-C14:1) (PGPP141), EC 3.1.3.27
   H2O + Phosphatidylglycerophosphate (ditetradec-7-enoyl, n-C14:1) → Phosphatidylglycerol (ditetradec-7-enoyl, n-C14:1) + phosphate  (cytosol)
   Genes: B710_RS0101140
   MetaNetX MNXR94244

51. Phosphatidylserine syntase (n-C14:1) (PSSA141), EC 2.7.8.8
   CDP-1,2-ditetradec-7-enoylglycerol + L-serine → CMP + H+ + phosphatidylserine (ditetradec-7-enoyl, n-C14:1)  (cytosol)
   Genes: B710_RS0107005 or WP_012422617.1
   MetaNetX MNXR69814

52. Phosphatidylserine decarboxylase (n-C14:1) (PSD141), EC 4.1.1.65
   H+ + phosphatidylserine (ditetradec-7-enoyl, n-C14:1) → CO2 + phosphatidylethanolamine (ditetradec-7-enoyl, n-C14:1)  (cytosol)
   Genes: WP_017352579.1 or B710_RS0104945
   MetaNetX MNXR94266

53. Lysophospholipase L1 (2-acylglycerophosphotidate, n-C14:1) (LPLIPAL1A141), EC 3.1.1.5
   1-tetradec-7-enoyl-sn-glycerol 3-phosphate + H2O → Glycerol 3-phosphate + H+ + tetradecenoate (n-C14:1)  (cytosol)
   Genes: (B710_RS0111395 or WP_012425743.1 or WP_017352506.1) or (B710_RS0100070 or B710_RS0104150)
   MetaNetX MNXR69333

54. glycerol-3-phosphate acyltransferase (C16:0) (G3PAT160), EC 2.3.1.15
   Glycerol 3-phosphate + Palmitoyl-ACP (n-C16:0ACP) → 1-hexadecanoyl-sn-glycerol 3-phosphate + acyl carrier protein  (cytosol)
   Genes: unknown gene and B710_RS0107610
   MetaNetX MNXR69067

55. palmitoyl-1-acylglycerol-3-phosphate O-acyltransferase (ACOAAGPAT160), EC 2.3.1.51
   1-hexadecanoyl-sn-glycerol 3-phosphate + Palmitoyl-CoA (n-C16:0CoA) → CoA + 1,2-dihexadecanoyl-sn-glycerol 3-phosphate  (cytosol)
   Genes: B710_RS0106960 or B710_RS0101060 or WP_012425417.1 or WP_012423058.1
   MetaNetX MNXR94332

56. CDP-diacylglycerol synthetase (n-C16:0) (DASYN160), EC 2.7.7.41
   CTP + H+ + 1,2-dihexadecanoyl-sn-glycerol 3-phosphate → CDP-1,2-dihexadecanoylglycerol + Diphosphate  (cytosol)
   Genes: WP_012423788.1 or B710_RS0107740
   MetaNetX MNXR82153

57. Phosphatidylglycerol synthase (n-C16:0) (PGSA160), EC 2.7.8.5
   CDP-1,2-dihexadecanoylglycerol + Glycerol 3-phosphate → CMP + H+ + Phosphatidylglycerophosphate (dihexadecanoyl, n-C16:0)  (cytosol)
   Genes: B710_RS0117810 or WP_012424315.1
   MetaNetX MNXR69695

58. phosphatidylglycerol phosphate phosphatase (n-C16:0) (PGPP160), EC 3.1.3.27
   H2O + Phosphatidylglycerophosphate (dihexadecanoyl, n-C16:0) → Phosphatidylglycerol (dihexadecanoyl, n-C16:0) + phosphate  (cytosol)
   Genes: B710_RS0101140
   MetaNetX MNXR69683

59. Phosphatidylserine syntase (n-C16:0) (PSSA160), EC 2.7.8.8
   CDP-1,2-dihexadecanoylglycerol + L-serine → CMP + H+ + phosphatidylserine (dihexadecanoyl, n-C16:0)  (cytosol)
   Genes: WP_012422617.1 or B710_RS0107005
   MetaNetX MNXR69815

60. Phosphatidylserine decarboxylase (n-C16:0) (PSD160), EC 4.1.1.65
   H+ + phosphatidylserine (dihexadecanoyl, n-C16:0) → CO2 + phosphatidylethanolamine (dihexadecanoyl, n-C16:0)  (cytosol)
   Genes: WP_017352579.1 or B710_RS0104945
   MetaNetX MNXR69804

61. 1-hexadecanoyl-sn-glycerol 3-phosphate O-acyltransferase (n-C16:0) (AGPAT160), EC 2.3.1.51
   1-hexadecanoyl-sn-glycerol 3-phosphate + Palmitoyl-ACP (n-C16:0ACP) → acyl carrier protein + 1,2-dihexadecanoyl-sn-glycerol 3-phosphate  (cytosol)
   Genes: WP_012423058.1 or B710_RS0101060 or WP_012425417.1 or B710_RS0106960
   MetaNetX MNXR81583

62. Lysophospholipase L1 (2-acylglycerophosphotidate, n-C16:0) (LPLIPAL1A160), EC 3.1.1.5
   1-hexadecanoyl-sn-glycerol 3-phosphate + H2O → Glycerol 3-phosphate + H+ + Hexadecanoate (n-C16:0)  (cytosol)
   Genes: (WP_012425743.1 or B710_RS0111395 or WP_017352506.1) or (B710_RS0104150 or B710_RS0100070)
   MetaNetX MNXR69334

63. glycerol-3-phosphate acyltransferase (C16:1) (G3PAT161), EC 2.3.1.15
   Glycerol 3-phosphate + cis-hexadec-9-enoyl-[acyl-carrier protein] (n-C16:1) → 1-hexadec-9-enoyl-sn-glycerol 3-phosphate + acyl carrier protein  (cytosol)
   Genes: B710_RS0107610 and unknown gene
   MetaNetX MNXR82925

64. 1-hexadec-7-enoyl-sn-glycerol 3-phosphate O-acyltransferase (n-C16:1) (AGPAT161), EC 2.3.1.51
   1-hexadec-9-enoyl-sn-glycerol 3-phosphate + cis-hexadec-9-enoyl-[acyl-carrier protein] (n-C16:1) → acyl carrier protein + 1,2-dihexadec-9-enoyl-sn-glycerol 3-phosphate  (cytosol)
   Genes: B710_RS0106960 or WP_012423058.1 or B710_RS0101060 or WP_012425417.1
   MetaNetX MNXR81585

65. CDP-diacylglycerol synthetase (n-C16:1) (DASYN161), EC 2.7.7.41
   CTP + H+ + 1,2-dihexadec-9-enoyl-sn-glycerol 3-phosphate → CDP-1,2-dihexadec-9-enoylglycerol + Diphosphate  (cytosol)
   Genes: WP_012423788.1 or B710_RS0107740
   MetaNetX MNXR68652

66. Phosphatidylglycerol synthase (n-C16:1) (PGSA161), EC 2.7.8.5
   CDP-1,2-dihexadec-9-enoylglycerol + Glycerol 3-phosphate → CMP + H+ + Phosphatidylglycerophosphate (dihexadec-9-enoyl, n-C16:1)  (cytosol)
   Genes: WP_012424315.1 or B710_RS0117810
   MetaNetX MNXR69697

67. phosphatidylglycerol phosphate phosphatase (n-C16:1) (PGPP161), EC 3.1.3.27
   H2O + Phosphatidylglycerophosphate (dihexadec-9-enoyl, n-C16:1) → Phosphatidylglycerol (dihexadec-9-enoyl, n-C16:1) + phosphate  (cytosol)
   Genes: B710_RS0101140
   MetaNetX MNXR69685

68. Phosphatidylserine syntase (n-C16:1) (PSSA161), EC 2.7.8.8
   CDP-1,2-dihexadec-9-enoylglycerol + L-serine → CMP + H+ + phosphatidylserine (dihexadec-9-enoyl, n-C16:1)  (cytosol)
   Genes: WP_012422617.1 or B710_RS0107005
   MetaNetX MNXR69816

69. Phosphatidylserine decarboxylase (n-C16:1) (PSD161), EC 4.1.1.65
   H+ + phosphatidylserine (dihexadec-9-enoyl, n-C16:1) → CO2 + phosphatidylethanolamine (dihexadec-9enoyl, n-C16:1)  (cytosol)
   Genes: WP_017352579.1 or B710_RS0104945
   MetaNetX MNXR84036

70. Lysophospholipase L1 (2-acylglycerophosphotidate, n-C16:1) (LPLIPAL1A161), EC 3.1.1.5
   1-hexadec-9-enoyl-sn-glycerol 3-phosphate + H2O → Glycerol 3-phosphate + H+ + Hexadecenoate (n-C16:1)  (cytosol)
   Genes: (WP_017352506.1 or WP_012425743.1 or B710_RS0111395) or (B710_RS0100070 or B710_RS0104150)
   MetaNetX MNXR80380

71. glycerol-3-phosphate acyltransferase (C18:0) (G3PAT180), EC 2.3.1.15
   Glycerol 3-phosphate + Octadecanoyl-ACP (n-C18:0ACP) → 1-octadecanoyl-sn-glycerol 3-phosphate + acyl carrier protein  (cytosol)
   Genes: unknown gene and B710_RS0107610
   MetaNetX MNXR82926

72. stearoyl-1-acylglycerol-3-phosphate O-acyltransferase (ACOAAGPAT180), EC 2.3.1.51
   1-octadecanoyl-sn-glycerol 3-phosphate + Stearoyl-CoA (n-C18:0CoA) → CoA + 1,2-dioctadecanoyl-sn-glycerol 3-phosphate  (cytosol)
   Genes: B710_RS0106960 or WP_012425417.1 or B710_RS0101060 or WP_012423058.1
   MetaNetX MNXR94334

73. CDP-diacylglycerol synthetase (n-C18:0) (DASYN180), EC 2.7.7.41
   CTP + H+ + 1,2-dioctadecanoyl-sn-glycerol 3-phosphate → CDP-1,2-dioctadecanoylglycerol + Diphosphate  (cytosol)
   Genes: WP_012423788.1 or B710_RS0107740
   MetaNetX MNXR82154

74. Phosphatidylglycerol synthase (n-C18:0) (PGSA180), EC 2.7.8.5
   CDP-1,2-dioctadecanoylglycerol + Glycerol 3-phosphate → CMP + H+ + Phosphatidylglycerophosphate (dioctadecanoyl, n-C18:0)  (cytosol)
   Genes: WP_012424315.1 or B710_RS0117810
   MetaNetX MNXR69698

75. phosphatidylglycerol phosphate phosphatase (n-C18:0) (PGPP180), EC 3.1.3.27
   H2O + Phosphatidylglycerophosphate (dioctadecanoyl, n-C18:0) → Phosphatidylglycerol (dioctadecanoyl, n-C18:0) + phosphate  (cytosol)
   Genes: B710_RS0101140
   MetaNetX MNXR69686

76. Phosphatidylserine syntase (n-C18:0) (PSSA180), EC 2.7.8.8
   CDP-1,2-dioctadecanoylglycerol + L-serine → CMP + H+ + phosphatidylserine (dioctadecanoyl, n-C18:0)  (cytosol)
   Genes: WP_012422617.1 or B710_RS0107005
   MetaNetX MNXR69817

77. Phosphatidylserine decarboxylase (n-C18:0) (PSD180), EC 4.1.1.65
   H+ + phosphatidylserine (dioctadecanoyl, n-C18:0) → CO2 + phosphatidylethanolamine (dioctadecanoyl, n-C18:0)  (cytosol)
   Genes: WP_017352579.1 or B710_RS0104945
   MetaNetX MNXR69806

78. 1-octadecanoyl-sn-glycerol 3-phosphate O-acyltransferase (n-C18:0) (AGPAT180), EC 2.3.1.51
   1-octadecanoyl-sn-glycerol 3-phosphate + Octadecanoyl-ACP (n-C18:0ACP) → acyl carrier protein + 1,2-dioctadecanoyl-sn-glycerol 3-phosphate  (cytosol)
   Genes: B710_RS0101060 or WP_012425417.1 or WP_012423058.1 or B710_RS0106960
   MetaNetX MNXR81586

79. Lysophospholipase L1 (2-acylglycerophosphotidate, n-C18:0) (LPLIPAL1A180), EC 3.1.1.5
   1-octadecanoyl-sn-glycerol 3-phosphate + H2O → Glycerol 3-phosphate + H+ + octadecanoate (n-C18:0)  (cytosol)
   Genes: (WP_012425743.1 or B710_RS0111395 or WP_017352506.1) or (B710_RS0100070 or B710_RS0104150)
   MetaNetX MNXR69336

80. glycerol-3-phosphate acyltransferase (C18:1) (G3PAT181), EC 2.3.1.15
   Glycerol 3-phosphate + cis-octadec-11-enoyl-[acyl-carrier protein] (n-C18:1) → 1-octadec-11-enoyl-sn-glycerol 3-phosphate + acyl carrier protein  (cytosol)
   Genes: unknown gene and B710_RS0107610
   MetaNetX MNXR82928

81. 1-octadec-7-enoyl-sn-glycerol 3-phosphate O-acyltransferase (n-C18:1) (AGPAT181), EC 2.3.1.51
   1-octadec-11-enoyl-sn-glycerol 3-phosphate + cis-octadec-11-enoyl-[acyl-carrier protein] (n-C18:1) → acyl carrier protein + 1,2-dioctadec-11-enoyl-sn-glycerol 3-phosphate  (cytosol)
   Genes: B710_RS0106960 or WP_012423058.1 or WP_012425417.1 or B710_RS0101060
   MetaNetX MNXR81588

82. CDP-diacylglycerol synthetase (n-C18:1) (DASYN181), EC 2.7.7.41
   CTP + H+ + 1,2-dioctadec-11-enoyl-sn-glycerol 3-phosphate → CDP-1,2-dioctadec-11-enoylglycerol + Diphosphate  (cytosol)
   Genes: WP_012423788.1 or B710_RS0107740
   MetaNetX MNXR68654

83. Phosphatidylglycerol synthase (n-C18:1) (PGSA181), EC 2.7.8.5
   CDP-1,2-dioctadec-11-enoylglycerol + Glycerol 3-phosphate → CMP + H+ + Phosphatidylglycerophosphate (dioctadec-11-enoyl, n-C18:1)  (cytosol)
   Genes: WP_012424315.1 or B710_RS0117810
   MetaNetX MNXR69699

84. phosphatidylglycerol phosphate phosphatase (n-C18:1) (PGPP181), EC 3.1.3.27
   H2O + Phosphatidylglycerophosphate (dioctadec-11-enoyl, n-C18:1) → Phosphatidylglycerol (dioctadec-11-enoyl, n-C18:1) + phosphate  (cytosol)
   Genes: B710_RS0101140
   MetaNetX MNXR69687

85. Phosphatidylserine syntase (n-C18:1) (PSSA181), EC 2.7.8.8
   CDP-1,2-dioctadec-11-enoylglycerol + L-serine → CMP + H+ + phosphatidylserine (dioctadec-11-enoyl, n-C18:1)  (cytosol)
   Genes: WP_012422617.1 or B710_RS0107005
   MetaNetX MNXR69818

86. Phosphatidylserine decarboxylase (n-C18:1) (PSD181), EC 4.1.1.65
   H+ + phosphatidylserine (dioctadec-11-enoyl, n-C18:1) → CO2 + phosphatidylethanolamine (dioctadec-11-enoyl, n-C18:1)  (cytosol)
   Genes: B710_RS0104945 or WP_017352579.1
   MetaNetX MNXR69807

87. Lysophospholipase L1 (2-acylglycerophosphotidate, n-C18:1) (LPLIPAL1A181), EC 3.1.1.5
   1-octadec-11-enoyl-sn-glycerol 3-phosphate + H2O → Glycerol 3-phosphate + H+ + octadecenoate (n-C18:1)  (cytosol)
   Genes: (WP_017352506.1 or B710_RS0111395 or WP_012425743.1) or (B710_RS0100070 or B710_RS0104150)
   MetaNetX MNXR69337

88. anteisopentadecanoyl-glycerol-3-phosphate O-acyltransferase (G3PATAI15), EC 2.3.1.15
   fa4coa,Anteiso-C15:0 CoA Anteisopentadecanoyl-CoA + Glycerol 3-phosphate + H+ → 1-anteisopentadecanoyl-sn-glycerol 3-phosphate (12-methyl-tetradecanoyl, anteiso-C15) + CoA  (cytosol)
   Genes: B710_RS0107610 and unknown gene
   MetaNetX MNXR28666

89. anteisopentadecanoyl-1-acylglycerol-3-phosphate O-acyltransferase (ACOAAGPATAI15), EC 2.3.1.51
   1-anteisopentadecanoyl-sn-glycerol 3-phosphate (12-methyl-tetradecanoyl, anteiso-C15) + fa4coa,Anteiso-C15:0 CoA Anteisopentadecanoyl-CoA → CoA + H+ + 1,2-dianteisopentadecanoyl-sn-glycerol 3-phosphate (12-methyl-tetradecanoyl, anteiso-C15)  (cytosol)
   Genes: B710_RS0101060 or WP_012425417.1 or WP_012423058.1 or B710_RS0106960
   MetaNetX MNXR28675

90. anteisopentadecanoyl-phosphatidate cytidylyltransferase (DASYNAI15), EC 2.7.7.41
   CTP + H+ + 1,2-dianteisopentadecanoyl-sn-glycerol 3-phosphate (12-methyl-tetradecanoyl, anteiso-C15) → CDP-1,2-dianteisopentadecanoylglycerol (12-methyl-tetradecanoyl, anteiso-C15) + Diphosphate  (cytosol)
   Genes: WP_012423788.1 or B710_RS0107740
   MetaNetX MNXR80505

91. anteisopentadecanoyl-CDPdiacylglycerolsn-glycerol-3-phosphate 3-phosphatidyltransferase (PGSAAI15), EC 2.7.8.5
   CDP-1,2-dianteisopentadecanoylglycerol (12-methyl-tetradecanoyl, anteiso-C15) + Glycerol 3-phosphate → CMP + H+ + Phosphatidylglycerophosphate (12-methyl-tetradecanoyl, anteiso-C15)  (cytosol)
   Genes: WP_012424315.1 or B710_RS0117810
   MetaNetX MNXR28720

92. anteisopentadecanoyl-Phosphatidylglycerophosphate phosphohydrolase (PGPPAI15), EC 3.1.3.27
   H2O + Phosphatidylglycerophosphate (12-methyl-tetradecanoyl, anteiso-C15) → Phosphatidylglycerol (12-methyl-tetradecanoyl, anteiso-C15) + phosphate  (cytosol)
   Genes: B710_RS0101140
   MetaNetX MNXR28726

93. anteisopentadecanoyl-CDPdiacylglycerol-serine O-phosphatidyltransferase (PSSAAI15), EC 2.7.8.8
   CDP-1,2-dianteisopentadecanoylglycerol (12-methyl-tetradecanoyl, anteiso-C15) + L-serine → CMP + H+ + Phosphatidylserine (12-methyl-tetradecanoyl, anteiso-C15)  (cytosol)
   Genes: WP_012422617.1 or B710_RS0107005
   MetaNetX MNXR28687

94. anteisopentadecanoyl-phosphatidylserine decarboxylase (PSDAI15), EC 4.1.1.65
   H+ + Phosphatidylserine (12-methyl-tetradecanoyl, anteiso-C15) → CO2 + Phosphatidylethanolamine (12-methyl-tetradecanoyl, anteiso-C15)  (cytosol)
   Genes: B710_RS0104945 or WP_017352579.1
   MetaNetX MNXR28693

95. anteisoheptadecanoyl-glycerol-3-phosphate O-acyltransferase (G3PATAI17), EC 2.3.1.15
   fa12coa,Anteiso-C17:0 CoA Anteisoheptadecanoyl-CoA + Glycerol 3-phosphate → 1-anteisoheptadecanoyl-sn-glycerol 3-phosphate (14-methyl-hexadecanoyl, anteiso-C17) + CoA  (cytosol)
   Genes: B710_RS0107610 and unknown gene
   MetaNetX MNXR28663

96. anteisoheptadecanoyl-1-acylglycerol-3-phosphate O-acyltransferase (ACOAAGPATAI17), EC 2.3.1.51
   1-anteisoheptadecanoyl-sn-glycerol 3-phosphate (14-methyl-hexadecanoyl, anteiso-C17) + fa12coa,Anteiso-C17:0 CoA Anteisoheptadecanoyl-CoA → CoA + 1,2-dianteisoheptadecanoyl-sn-glycerol 3-phosphate (14-methyl-hexadecanoyl, anteiso-C17)  (cytosol)
   Genes: B710_RS0106960 or WP_012423058.1 or WP_012425417.1 or B710_RS0101060
   MetaNetX MNXR28671

97. anteisoheptadecanoyl-phosphatidate cytidylyltransferase (DASYNAI17), EC 2.7.7.41
   CTP + H+ + 1,2-dianteisoheptadecanoyl-sn-glycerol 3-phosphate (14-methyl-hexadecanoyl, anteiso-C17) → CDP-1,2-dianteisoheptadecanoylglycerol (14-methyl-hexadecanoyl, anteiso-C17) + Diphosphate  (cytosol)
   Genes: B710_RS0107740 or WP_012423788.1
   MetaNetX MNXR80502

98. anteisoheptadecanoyl-CDPdiacylglycerolsn-glycerol-3-phosphate 3-phosphatidyltransferase (PGSAAI17), EC 2.7.8.5
   CDP-1,2-dianteisoheptadecanoylglycerol (14-methyl-hexadecanoyl, anteiso-C17) + Glycerol 3-phosphate → CMP + H+ + Phosphatidylglycerophosphate (14-methyl-hexadecanoyl, anteiso-C17)  (cytosol)
   Genes: B710_RS0117810 or WP_012424315.1
   MetaNetX MNXR28717

99. anteisoheptadecanoyl-Phosphatidylglycerophosphate phosphohydrolase (PGPPAI17), EC 3.1.3.27
   H2O + Phosphatidylglycerophosphate (14-methyl-hexadecanoyl, anteiso-C17) → Phosphatidylglycerol (14-methyl-hexadecanoyl, anteiso-C17) + phosphate  (cytosol)
   Genes: B710_RS0101140
   MetaNetX MNXR28723

100. anteisoheptadecanoyl-CDPdiacylglycerol-serine O-phosphatidyltransferase (PSSAAI17), EC 2.7.8.8
   CDP-1,2-dianteisoheptadecanoylglycerol (14-methyl-hexadecanoyl, anteiso-C17) + L-serine → CMP + H+ + Phosphatidylserine (14-methyl-hexadecanoyl, anteiso-C17)  (cytosol)
   Genes: WP_012422617.1 or B710_RS0107005
   MetaNetX MNXR28684

101. anteisoheptadecanoyl-phosphatidylserine decarboxylase (PSDAI17), EC 4.1.1.65
   H+ + Phosphatidylserine (14-methyl-hexadecanoyl, anteiso-C17) → CO2 + Phosphatidylethanolamine (14-methyl-hexadecanoyl, anteiso-C17)  (cytosol)
   Genes: B710_RS0104945 or WP_017352579.1
   MetaNetX MNXR28690

102. isotetradecanoyl-glycerol-3-phosphate O-acyltransferase (G3PATI14), EC 2.3.1.15
   Glycerol 3-phosphate + H+ + fa1coa,Iso-C14:0 CoA Isotetradecanoyl-CoA → 1-isotetradecanoyl-sn-glycerol 3-phosphate (12-methyl-tridecanoyl, iso-C14) + CoA  (cytosol)
   Genes: unknown gene and B710_RS0107610
   MetaNetX MNXR28664